One subsystem of Gut microbiome atlas model msp_0838, a genome-scale metabolic model of Candidatus Gastranaerophilales sp2 (metagenomic species pangenome msp_0838): 17 reactions.
The model file names no subsystems; reactions are grouped by the subsystem or pathway that their identifiers have in BiGG, VMH, KEGG or MetaCyc, so a group may be only a fragment of its pathway.

reaction | equation | compartment | EC | gene rule | PMID
Acetate:CoA ligase (AMP-forming) | ATP + CoA + Acetate + H+ => PPi + AMP + Acetyl-CoA | cytosol | 6.2.1.1 | - | -
ATP:oxaloacetate carboxy-lyase (transphosphorylating) | ATP + Oxaloacetate + H+ => ADP + CO2 + Phosphoenolpyruvate | cytosol | 4.1.1.49 | - | -
ATP:pyruvate O2-phosphotransferase | ADP + Phosphoenolpyruvate => ATP + Pyruvate | cytosol | 2.7.1.40 | - | -
pyruvate:thiamin diphosphate acetaldehydetransferase | Pyruvate + TPP + H+ => CO2 + 2-Hydroxyethyl-ThPP | cytosol | 1.2.4.1, 2.2.1.6, 4.1.1.1 | - | -
pyruvate:ferredoxin 2-oxidoreductase (CoA-acetylating) | CoA + Pyruvate + 2 Oxidizedferredoxin => CO2 + Acetyl-CoA + 2 H+ + 2 Reducedferredoxin | cytosol | 1.2.7.1 | - | -
2-Phospho-D-glycerate hydro-lyase | 2-Phospho-D-glycerate <=> H2O + Phosphoenolpyruvate | cytosol | 4.2.1.11 | - | -
Ethanol:NAD+ oxidoreductase | NAD + Ethanol <=> NADH + H+ + Acetaldehyde | cytosol | 1.1.1.1, 1.1.1.71 | - | -
alpha-D-Glucose 1-phosphate 1,6-phosphomutase | Glucose-1-phosphate <=> D-glucose-6-phosphate | cytosol | 5.4.2.2, 5.4.2.5 | - | -
alpha-D-Glucose 6-phosphate ketol-isomerase | D-glucose-6-phosphate <=> beta-D-Glucose 6-phosphate | cytosol | 5.1.3.15, 5.3.1.9 | - | -
beta-D-Glucose 6-phosphate ketol-isomerase | beta-D-Glucose 6-phosphate <=> D-fructose-6-phosphate | cytosol | 5.3.1.9 | - | -
D-Glyceraldehyde-3-phosphate ketol-isomerase | Glyceraldehyde3-phosphate <=> Glycerone-phosphate | cytosol | 5.3.1.1 | - | -
D-Glyceraldehyde-3-phosphate:NAD+ oxidoreductase(phosphorylating) | NAD + Phosphate + Glyceraldehyde3-phosphate <=> NADH + 1,3-Bisphospho-D-glycerate | cytosol | 1.2.1.12, 1.2.1.13, 1.2.1.59 | - | -
ATP:3-phospho-D-glycerate 1-phosphotransferase | ADP + 1,3-Bisphospho-D-glycerate => ATP + H+ + 3-Phosphoglycerate | cytosol | 2.7.2.3 | - | -
2-Phospho-D-glycerate 2,3-phosphomutase | 2-Phospho-D-glycerate <=> 3-Phosphoglycerate | cytosol | 5.4.2.1, 5.4.2.4 | - | -
alpha-D-Glucose 1-epimerase | D-Glucose <=> beta-D-Glucose | cytosol | 5.1.3.3 | - | -
ATP:D-glucose 6-phosphotransferase | ATP + beta-D-Glucose => ADP + beta-D-Glucose 6-phosphate | cytosol | 2.7.1.1, 2.7.1.2 | - | -
Protein-N(pai)-phosphohistidine:sugar N(pai)-phosphotransferase | D-Glucose + H+ + Protein N-pros-phosphohistidine => D-glucose-6-phosphate + Protein histidine | cytosol | 2.7.1.69 | - | -

Subsystem: Glycolysis / Gluconeogenesis